NT5076 (franciscozorrilla/melanie_screen_GEMs): Transport, Inner Membrane (part 2 of 2)
Organism: an organism or community that the file does not name
149 reactions and 73 genes.
The model file names no subsystems; reactions are grouped by the subsystem or pathway that their identifiers have in BiGG, VMH, KEGG or MetaCyc, so a group may be only a fragment of its pathway.

- ATP [cytosol] + H2O [cytosol] + Nitrate [periplasm] => ADP [cytosol] + H+ [cytosol] + Nitrate [cytosol] + Phosphate [cytosol]. Nitrate transport via ABC system (periplasm) (EC 3.6.3.26), encoded by NZ_AAXA02000006_1_85 and NZ_AAXA02000013_1_231.
- ATP [cytosol] + H2O [cytosol] + Ornithine [periplasm] => ADP [cytosol] + H+ [cytosol] + Ornithine [cytosol] + Phosphate [cytosol]. Ornithine transport via ABC system (periplasm) (EC 3.6.3.21), encoded by NZ_AAXA02000013_1_276.
- ATP [cytosol] + H2O [cytosol] + 1,2-didodecanoyl-sn-glycerol 3-phosphate [cytosol] => ADP [cytosol] + H+ [cytosol] + Phosphate [cytosol] + 1,2-didodecanoyl-sn-glycerol 3-phosphate [periplasm]. Phosphatidate transport via ABC system (n-C12:0, periplasm), encoded by NZ_AAXA02000015_1_391 or NZ_AAXA02000015_1_56 or NZ_AAXA02000015_1_773.
- ATP [cytosol] + H2O [cytosol] + 1,2-ditetradecanoyl-sn-glycerol 3-phosphate [cytosol] => ADP [cytosol] + H+ [cytosol] + Phosphate [cytosol] + 1,2-ditetradecanoyl-sn-glycerol 3-phosphate [periplasm]. Phosphatidate transport via ABC system (n-C14:0, periplasm), encoded by NZ_AAXA02000015_1_391 or NZ_AAXA02000015_1_56 or NZ_AAXA02000015_1_773.
- ATP [cytosol] + H2O [cytosol] + 1,2-ditetradec-7-enoyl-sn-glycerol 3-phosphate [cytosol] => ADP [cytosol] + H+ [cytosol] + Phosphate [cytosol] + 1,2-ditetradec-7-enoyl-sn-glycerol 3-phosphate [periplasm]. Phosphatidate transport via ABC system (n-C14:1, periplasm), encoded by NZ_AAXA02000015_1_391 or NZ_AAXA02000015_1_56 or NZ_AAXA02000015_1_773.
- ATP [cytosol] + H2O [cytosol] + 1,2-dihexadecanoyl-sn-glycerol 3-phosphate [cytosol] => ADP [cytosol] + H+ [cytosol] + Phosphate [cytosol] + 1,2-dihexadecanoyl-sn-glycerol 3-phosphate [periplasm]. Phosphatidate transport via ABC system (n-C16:0, periplasm), encoded by NZ_AAXA02000015_1_391 or NZ_AAXA02000015_1_56 or NZ_AAXA02000015_1_773.
- ATP [cytosol] + H2O [cytosol] + 1,2-dihexadec-9-enoyl-sn-glycerol 3-phosphate [cytosol] => ADP [cytosol] + H+ [cytosol] + Phosphate [cytosol] + 1,2-dihexadec-9-enoyl-sn-glycerol 3-phosphate [periplasm]. Phosphatidate transport via ABC system (n-C16:1, periplasm), encoded by NZ_AAXA02000015_1_391 or NZ_AAXA02000015_1_56 or NZ_AAXA02000015_1_773.
- ATP [cytosol] + H2O [cytosol] + 1,2-dioctadecanoyl-sn-glycerol 3-phosphate [cytosol] => ADP [cytosol] + H+ [cytosol] + Phosphate [cytosol] + 1,2-dioctadecanoyl-sn-glycerol 3-phosphate [periplasm]. Phosphatidate transport via ABC system (n-C18:0, periplasm), encoded by NZ_AAXA02000015_1_391 or NZ_AAXA02000015_1_56 or NZ_AAXA02000015_1_773.
- ATP [cytosol] + H2O [cytosol] + 1,2-dioctadec-11-enoyl-sn-glycerol 3-phosphate [cytosol] => ADP [cytosol] + H+ [cytosol] + Phosphate [cytosol] + 1,2-dioctadec-11-enoyl-sn-glycerol 3-phosphate [periplasm]. Phosphatidate transport via ABC system (n-C18:1, periplasm), encoded by NZ_AAXA02000015_1_391 or NZ_AAXA02000015_1_56 or NZ_AAXA02000015_1_773.
- Sodium [periplasm] + Phenylacetic acid [periplasm] <=> Sodium [cytosol] + Phenylacetic acid [cytosol]. Phenylacetic acid transport via sodium symport MSF, no gene assigned.
- ATP [cytosol] + H2O [cytosol] + Phosphatidylethanolamine (didodecanoyl, n-C12:0) [cytosol] => ADP [cytosol] + H+ [cytosol] + Phosphate [cytosol] + Phosphatidylethanolamine (didodecanoyl, n-C12:0) [periplasm]. Phosphatidylethanolamine transport via ABC system (n-C12:0, periplasm), encoded by NZ_AAXA02000014_1_51 or NZ_AAXA02000015_1_391 or NZ_AAXA02000015_1_56 or NZ_AAXA02000015_1_773.
- ATP [cytosol] + H2O [cytosol] + Phosphatidylethanolamine (ditetradecanoyl, n-C14:0) [cytosol] => ADP [cytosol] + H+ [cytosol] + Phosphate [cytosol] + Phosphatidylethanolamine (ditetradecanoyl, n-C14:0) [periplasm]. Phosphatidylethanolamine transport via ABC system (n-C14:0, periplasm), encoded by NZ_AAXA02000015_1_391 or NZ_AAXA02000015_1_56 or NZ_AAXA02000015_1_773.
- ATP [cytosol] + H2O [cytosol] + Phosphatidylethanolamine (ditetradec-7-enoyl, n-C14:1) [cytosol] => ADP [cytosol] + H+ [cytosol] + Phosphate [cytosol] + Phosphatidylethanolamine (ditetradec-7-enoyl, n-C14:1) [periplasm]. Phosphatidylethanolamine transport via ABC system (n-C14:1, periplasm), encoded by NZ_AAXA02000015_1_391 or NZ_AAXA02000015_1_56 or NZ_AAXA02000015_1_773.
- ATP [cytosol] + H2O [cytosol] + Phosphatidylethanolamine (dihexadecanoyl, n-C16:0) [cytosol] => ADP [cytosol] + H+ [cytosol] + Phosphate [cytosol] + Phosphatidylethanolamine (dihexadecanoyl, n-C16:0) [periplasm]. Phosphatidylethanolamine transport via ABC system (n-C16:0, periplasm), encoded by NZ_AAXA02000014_1_51 or NZ_AAXA02000015_1_391 or NZ_AAXA02000015_1_56 or NZ_AAXA02000015_1_773.
- ATP [cytosol] + H2O [cytosol] + Phosphatidylethanolamine (dihexadec-9enoyl, n-C16:1) [cytosol] => ADP [cytosol] + H+ [cytosol] + Phosphate [cytosol] + Phosphatidylethanolamine (dihexadec-9enoyl, n-C16:1) [periplasm]. Phosphatidylethanolamine transport via ABC system (n-C16:1, periplasm), encoded by NZ_AAXA02000014_1_51 or NZ_AAXA02000015_1_391 or NZ_AAXA02000015_1_56 or NZ_AAXA02000015_1_773.
- ATP [cytosol] + H2O [cytosol] + Phosphatidylethanolamine (dioctadecanoyl, n-C18:0) [cytosol] => ADP [cytosol] + H+ [cytosol] + Phosphate [cytosol] + Phosphatidylethanolamine (dioctadecanoyl, n-C18:0) [periplasm]. Phosphatidylethanolamine transport via ABC system (n-C18:0, periplasm), encoded by NZ_AAXA02000014_1_51 or NZ_AAXA02000015_1_391 or NZ_AAXA02000015_1_56 or NZ_AAXA02000015_1_773.
- ATP [cytosol] + H2O [cytosol] + Phosphatidylethanolamine (dioctadec-11-enoyl, n-C18:1) [cytosol] => ADP [cytosol] + H+ [cytosol] + Phosphate [cytosol] + Phosphatidylethanolamine (dioctadec-11-enoyl, n-C18:1) [periplasm]. Phosphatidylethanolamine transport via ABC system (n-C18:1, periplasm), encoded by NZ_AAXA02000014_1_51 or NZ_AAXA02000015_1_391 or NZ_AAXA02000015_1_56 or NZ_AAXA02000015_1_773.
- ATP [cytosol] + H2O [cytosol] + Phosphatidylglycerol (didodecanoyl, n-C12:0) [cytosol] => ADP [cytosol] + H+ [cytosol] + Phosphate [cytosol] + Phosphatidylglycerol (didodecanoyl, n-C12:0) [periplasm]. Phosphatidylglycerol transport via ABC system (n-C12:0, periplasm), encoded by NZ_AAXA02000015_1_391 or NZ_AAXA02000015_1_56 or NZ_AAXA02000015_1_773.
- ATP [cytosol] + H2O [cytosol] + Phosphatidylglycerol (ditetradecanoyl, n-C14:0) [cytosol] => ADP [cytosol] + H+ [cytosol] + Phosphate [cytosol] + Phosphatidylglycerol (ditetradecanoyl, n-C14:0) [periplasm]. Phosphatidylglycerol transport via ABC system (n-C14:0, periplasm), encoded by NZ_AAXA02000015_1_391 or NZ_AAXA02000015_1_56 or NZ_AAXA02000015_1_773.
- ATP [cytosol] + H2O [cytosol] + Phosphatidylglycerol (ditetradec-7-enoyl, n-C14:1) [cytosol] => ADP [cytosol] + H+ [cytosol] + Phosphate [cytosol] + Phosphatidylglycerol (ditetradec-7-enoyl, n-C14:1) [periplasm]. Phosphatidylglycerol transport via ABC system (n-C14:1, periplasm), encoded by NZ_AAXA02000015_1_391 or NZ_AAXA02000015_1_56 or NZ_AAXA02000015_1_773.
- ATP [cytosol] + H2O [cytosol] + Phosphatidylglycerol (dihexadecanoyl, n-C16:0) [cytosol] => ADP [cytosol] + H+ [cytosol] + Phosphate [cytosol] + Phosphatidylglycerol (dihexadecanoyl, n-C16:0) [periplasm]. Phosphatidylglycerol transport via ABC system (n-C16:0, periplasm), encoded by NZ_AAXA02000015_1_391 or NZ_AAXA02000015_1_56 or NZ_AAXA02000015_1_773.
- ATP [cytosol] + H2O [cytosol] + Phosphatidylglycerol (dihexadec-9-enoyl, n-C16:1) [cytosol] => ADP [cytosol] + H+ [cytosol] + Phosphate [cytosol] + Phosphatidylglycerol (dihexadec-9-enoyl, n-C16:1) [periplasm]. Phosphatidylglycerol transport via ABC system (n-C16:1, periplasm), encoded by NZ_AAXA02000015_1_391 or NZ_AAXA02000015_1_56 or NZ_AAXA02000015_1_773.
- ATP [cytosol] + H2O [cytosol] + Phosphatidylglycerol (dioctadecanoyl, n-C18:0) [cytosol] => ADP [cytosol] + H+ [cytosol] + Phosphate [cytosol] + Phosphatidylglycerol (dioctadecanoyl, n-C18:0) [periplasm]. Phosphatidylglycerol transport via ABC system (n-C18:0, periplasm), encoded by NZ_AAXA02000015_1_391 or NZ_AAXA02000015_1_56 or NZ_AAXA02000015_1_773.
- ATP [cytosol] + H2O [cytosol] + Phosphatidylglycerol (dioctadec-11-enoyl, n-C18:1) [cytosol] => ADP [cytosol] + H+ [cytosol] + Phosphate [cytosol] + Phosphatidylglycerol (dioctadec-11-enoyl, n-C18:1) [periplasm]. Phosphatidylglycerol transport via ABC system (n-C18:1, periplasm), encoded by NZ_AAXA02000015_1_391 or NZ_AAXA02000015_1_56 or NZ_AAXA02000015_1_773.
- ATP [cytosol] + H2O [cytosol] + Phosphatidylglycerophosphate (didodecanoyl, n-C12:0) [cytosol] => ADP [cytosol] + H+ [cytosol] + Phosphate [cytosol] + Phosphatidylglycerophosphate (didodecanoyl, n-C12:0) [periplasm]. Phosphatidylglycerophosphate transport via ABC system (n-C12:0, periplasm), encoded by NZ_AAXA02000014_1_51 or NZ_AAXA02000015_1_391 or NZ_AAXA02000015_1_56 or NZ_AAXA02000015_1_773.
- ATP [cytosol] + H2O [cytosol] + Phosphatidylglycerophosphate (ditetradecanoyl, n-C14:0) [cytosol] => ADP [cytosol] + H+ [cytosol] + Phosphate [cytosol] + Phosphatidylglycerophosphate (ditetradecanoyl, n-C14:0) [periplasm]. Phosphatidylglycerophosphate transport via ABC system (n-C14:0, periplasm), encoded by NZ_AAXA02000015_1_391 or NZ_AAXA02000015_1_56 or NZ_AAXA02000015_1_773.
- ATP [cytosol] + H2O [cytosol] + Phosphatidylglycerophosphate (ditetradec-7-enoyl, n-C14:1) [cytosol] => ADP [cytosol] + H+ [cytosol] + Phosphate [cytosol] + Phosphatidylglycerophosphate (ditetradec-7-enoyl, n-C14:1) [periplasm]. Phosphatidylglycerophosphate transport via ABC system (n-C14:1, periplasm), encoded by NZ_AAXA02000015_1_391 or NZ_AAXA02000015_1_56 or NZ_AAXA02000015_1_773.
- ATP [cytosol] + H2O [cytosol] + Phosphatidylglycerophosphate (dihexadecanoyl, n-C16:0) [cytosol] => ADP [cytosol] + H+ [cytosol] + Phosphate [cytosol] + Phosphatidylglycerophosphate (dihexadecanoyl, n-C16:0) [periplasm]. Phosphatidylglycerophosphate transport via ABC system (n-C16:0, periplasm), encoded by NZ_AAXA02000014_1_51 or NZ_AAXA02000015_1_391 or NZ_AAXA02000015_1_56 or NZ_AAXA02000015_1_773.
- ATP [cytosol] + H2O [cytosol] + Phosphatidylglycerophosphate (dihexadec-9-enoyl, n-C16:1) [cytosol] => ADP [cytosol] + H+ [cytosol] + Phosphate [cytosol] + Phosphatidylglycerophosphate (dihexadec-9-enoyl, n-C16:1) [periplasm]. Phosphatidylglycerophosphate transport via ABC system (n-C16:1, periplasm), encoded by NZ_AAXA02000014_1_51 or NZ_AAXA02000015_1_391 or NZ_AAXA02000015_1_56 or NZ_AAXA02000015_1_773.
- ATP [cytosol] + H2O [cytosol] + Phosphatidylglycerophosphate (dioctadecanoyl, n-C18:0) [cytosol] => ADP [cytosol] + H+ [cytosol] + Phosphate [cytosol] + Phosphatidylglycerophosphate (dioctadecanoyl, n-C18:0) [periplasm]. Phosphatidylglycerophosphate transport via ABC system (n-C18:0, periplasm), encoded by NZ_AAXA02000014_1_51 or NZ_AAXA02000015_1_391 or NZ_AAXA02000015_1_56 or NZ_AAXA02000015_1_773.
- ATP [cytosol] + H2O [cytosol] + Phosphatidylglycerophosphate (dioctadec-11-enoyl, n-C18:1) [cytosol] => ADP [cytosol] + H+ [cytosol] + Phosphate [cytosol] + Phosphatidylglycerophosphate (dioctadec-11-enoyl, n-C18:1) [periplasm]. Phosphatidylglycerophosphate transport via ABC system (n-C18:1, periplasm), encoded by NZ_AAXA02000014_1_51 or NZ_AAXA02000015_1_391 or NZ_AAXA02000015_1_56 or NZ_AAXA02000015_1_773.
- ATP [cytosol] + H2O [cytosol] + Protoheme [cytosol] => ADP [cytosol] + H+ [cytosol] + Phosphate [cytosol] + Protoheme [periplasm]. Protoheme transport via ABC system (periplasm) (EC 3.6.3.41), encoded by NZ_AAXA02000005_1_37 or (NZ_AAXA02000009_1_62 and NZ_AAXA02000010_1_86).
- 3 Sodium [periplasm] + Phosphate [periplasm] => 3 Sodium [cytosol] + Phosphate [cytosol]. Phosphate transport in via three Na+ symporter (periplasm), encoded by NZ_AAXA02000007_1_78.
- H2O [cytosol] + Diphosphate [cytosol] => 2 Phosphate [cytosol] + H+ [periplasm]. Inorganic diphosphatase (one proton translocation) (periplasm) (EC 3.6.1.1), encoded by NZ_AAXA02000016_1_120.
- Sodium [periplasm] + Propionate (n-C3:0) [periplasm] => Sodium [cytosol] + Propionate (n-C3:0) [cytosol]. Na+/Propionate symporter (periplasm), encoded by NZ_AAXA02000016_1_131.
- ATP [cytosol] + H2O [cytosol] + L-Proline [periplasm] => ADP [cytosol] + H+ [cytosol] + Phosphate [cytosol] + L-Proline [cytosol]. L-proline transport via ABC system (periplasm), encoded by NZ_AAXA02000005_1_37 or NZ_AAXA02000010_1_39 or NZ_AAXA02000013_1_287 or NZ_AAXA02000014_1_21.
- ATP [cytosol] + H2O [cytosol] + L-Prolinylglycine [periplasm] => ADP [cytosol] + H+ [cytosol] + Phosphate [cytosol] + L-Prolinylglycine [cytosol]. L-Prolinylglycine (Pro-Gly) transport via ABC system (periplasm), encoded by (NZ_AAXA02000003_1_48 and NZ_AAXA02000003_1_52 and NZ_AAXA02000014_1_96) or (NZ_AAXA02000003_1_52 and NZ_AAXA02000014_1_93 and NZ_AAXA02000014_1_96) or (NZ_AAXA02000003_1_48 and NZ_AAXA02000003_1_49 and NZ_AAXA02000003_1_52 and NZ_AAXA02000014_1_96).
- Sodium [periplasm] + L-Proline [periplasm] => Sodium [cytosol] + L-Proline [cytosol]. Na+/Proline-L symporter (periplasm), encoded by NZ_AAXA02000016_1_131.
- ATP [cytosol] + H2O [cytosol] + Putrescine [periplasm] => ADP [cytosol] + H+ [cytosol] + Phosphate [cytosol] + Putrescine [cytosol]. Putrescine transport via ABC system (periplasm) (EC 3.6.3.31), encoded by NZ_AAXA02000015_1_440 or NZ_AAXA02000016_1_93 or (NZ_AAXA02000009_1_72 and NZ_AAXA02000013_1_287) or (NZ_AAXA02000009_1_72 and NZ_AAXA02000015_1_440).
- ATP [cytosol] + H2O [cytosol] + D-Ribose [periplasm] => ADP [cytosol] + H+ [cytosol] + Phosphate [cytosol] + D-Ribose [cytosol]. D-ribose transport via ABC system (periplasm) (EC 3.6.3.17), encoded by NZ_AAXA02000012_1_36 or NZ_AAXA02000013_1_276 or (NZ_AAXA02000011_1_87 and NZ_AAXA02000012_1_36) or (NZ_AAXA02000011_1_88 and NZ_AAXA02000012_1_34) or (NZ_AAXA02000011_1_88 and NZ_AAXA02000012_1_36) or (NZ_AAXA02000011_1_88 and NZ_AAXA02000013_1_276) or (NZ_AAXA02000012_1_60 and NZ_AAXA02000012_1_61) or (NZ_AAXA02000012_1_61 and NZ_AAXA02000012_1_65) or (NZ_AAXA02000011_1_87 and NZ_AAXA02000011_1_88 and NZ_AAXA02000012_1_36) or (NZ_AAXA02000011_1_87 and NZ_AAXA02000011_1_88 and NZ_AAXA02000016_1_10) or (NZ_AAXA02000012_1_59 and NZ_AAXA02000012_1_60 and NZ_AAXA02000012_1_61) or (NZ_AAXA02000012_1_59 and NZ_AAXA02000012_1_60 and NZ_AAXA02000012_1_65) or (NZ_AAXA02000012_1_59 and NZ_AAXA02000012_1_61 and NZ_AAXA02000012_1_65) or (NZ_AAXA02000012_1_60 and NZ_AAXA02000012_1_61 and NZ_AAXA02000012_1_65) or (NZ_AAXA02000012_1_59 and NZ_AAXA02000012_1_60 and NZ_AAXA02000012_1_61 and NZ_AAXA02000012_1_65).
- ATP [cytosol] + H2O [cytosol] + Salmochelin-S4 [cytosol] => ADP [cytosol] + H+ [cytosol] + Phosphate [cytosol] + Salmochelin-S4 [periplasm]. Salmochelin S4 transport via ABC system periplasm, no gene assigned.
- Sodium [periplasm] + L-Serine [periplasm] => Sodium [cytosol] + L-Serine [cytosol]. L-serine via sodium symport (periplasm), encoded by NZ_AAXA02000015_1_209.
- H+ [periplasm] + Shikimate [periplasm] => H+ [cytosol] + Shikimate [cytosol]. Shikimate transport in via proton symport (periplasm), no gene assigned.
- ATP [cytosol] + H2O [cytosol] + Sulfite [periplasm] => ADP [cytosol] + H+ [cytosol] + Phosphate [cytosol] + Sulfite [cytosol]. Sulfite transport via ABC system (periplasm), encoded by NZ_AAXA02000013_1_231.
- Phosphoenolpyruvate [cytosol] + Sucrose [periplasm] => Pyruvate [cytosol] + Sucrose 6-phosphate [cytosol]. Sucrose transport via PEP:Pyr  (periplasm), encoded by NZ_AAXA02000015_1_9.
- ATP [cytosol] + H2O [cytosol] + L-Threonine [periplasm] => ADP [cytosol] + H+ [cytosol] + Phosphate [cytosol] + L-Threonine [cytosol]. L-threonine transport via ABC system (periplasm), encoded by NZ_AAXA02000008_1_4 or (NZ_AAXA02000008_1_1 and NZ_AAXA02000008_1_3 and NZ_AAXA02000008_1_4).
- Sodium [periplasm] + L-Threonine [periplasm] => Sodium [cytosol] + L-Threonine [cytosol]. L-threonine  via sodium symport (periplasm), encoded by NZ_AAXA02000015_1_209.
- Phosphoenolpyruvate [cytosol] + Trehalose [periplasm] => Pyruvate [cytosol] + Alpha,alpha'-Trehalose 6-phosphate [cytosol]. Trehalose transport via PEP:Pyr PTS (periplasm) (EC 2.7.1.69), encoded by NZ_AAXA02000015_1_9.
- H+ [periplasm] + Uracil [periplasm] => H+ [cytosol] + Uracil [cytosol]. Uracil transport in via proton symport (periplasm), encoded by NZ_AAXA02000009_1_12.
- ATP [cytosol] + H2O [cytosol] + L-Valine [periplasm] => ADP [cytosol] + H+ [cytosol] + Phosphate [cytosol] + L-Valine [cytosol]. L-valine transport via ABC system (periplasm), encoded by NZ_AAXA02000008_1_1 or NZ_AAXA02000008_1_4 or (NZ_AAXA02000008_1_1 and NZ_AAXA02000008_1_3 and NZ_AAXA02000008_1_4).
- ATP [cytosol] + H2O [cytosol] + D-Xylose [periplasm] => ADP [cytosol] + H+ [cytosol] + Phosphate [cytosol] + D-Xylose [cytosol]. D-xylose transport via ABC system (periplasm), encoded by NZ_AAXA02000012_1_36.
- H+ [periplasm] + L-Xylulose [periplasm] => H+ [cytosol] + L-Xylulose [cytosol]. L-xylulose transport in via proton symport (periplasm), encoded by NZ_AAXA02000007_1_87 or (NZ_AAXA02000007_1_85 and NZ_AAXA02000007_1_87).
- ATP [cytosol] + H2O [cytosol] + L-Arabinose [periplasm] => ADP [cytosol] + L-Arabinose [cytosol] + H+ [cytosol] + Phosphate [cytosol]. L-arabinose transport via ABC system (periplasm) (EC 3.6.3.17), encoded by NZ_AAXA02000012_1_34.
- L-Arabinose [cytosol] + H+ [periplasm] => H+ [cytosol] + L-Arabinose [periplasm]. L-arabinose transport via proton antiport (periplasm), encoded by NZ_AAXA02000015_1_840.
- ATP [cytosol] + H2O [cytosol] + Chromate [periplasm] => ADP [cytosol] + H+ [cytosol] + Phosphate [cytosol] + Chromate [cytosol]. Chromate transport via ABC system (periplasm), encoded by NZ_AAXA02000013_1_231.
- H+ [periplasm] + Chromate [cytosol] => H+ [cytosol] + Chromate [periplasm]. Chromate transport out via proton antiport (cytoplasm to periplasm), encoded by NZ_AAXA02000009_1_25.
- ATP [cytosol] + H2O [cytosol] + L-Cysteine [periplasm] => ADP [cytosol] + L-Cysteine [cytosol] + H+ [cytosol] + Phosphate [cytosol]. L-cysteine uptake via ABC system (periplasm) (EC 3.6.3.21), encoded by NZ_AAXA02000009_1_69 and NZ_AAXA02000015_1_272 and NZ_AAXA02000015_1_273.
- L-Cysteine [cytosol] => L-Cysteine [periplasm]. L-cysteine export via facilitated transport, encoded by NZ_AAXA02000007_1_76 or NZ_AAXA02000014_1_284.
- ATP [cytosol] + H2O [cytosol] + D Arabinose [periplasm] => ADP [cytosol] + H+ [cytosol] + Phosphate [cytosol] + D Arabinose [cytosol]. D-arabinose transport via ABC system (periplasm), encoded by NZ_AAXA02000012_1_34.
- H+ [periplasm] + D Arabinose [cytosol] => H+ [cytosol] + D Arabinose [periplasm]. D-arabinose transport via proton antiport (periplasm), encoded by NZ_AAXA02000011_1_90 or NZ_AAXA02000015_1_840.
- ATP [cytosol] + Reduced glutathione [cytosol] + H2O [cytosol] => ADP [cytosol] + H+ [cytosol] + Phosphate [cytosol] + Reduced glutathione [periplasm]. Glutathione export via ABC system (cytoplasm to periplasm), no gene assigned.
- ATP [cytosol] + H2O [cytosol] + Reduced glutathione [periplasm] => ADP [cytosol] + Reduced glutathione [cytosol] + H+ [cytosol] + Phosphate [cytosol]. Reduced glutathione via ABC system (periplasm), encoded by (NZ_AAXA02000003_1_48 and NZ_AAXA02000003_1_49 and NZ_AAXA02000014_1_96) or (NZ_AAXA02000003_1_49 and NZ_AAXA02000003_1_50 and NZ_AAXA02000014_1_96) or (NZ_AAXA02000003_1_48 and NZ_AAXA02000003_1_49 and NZ_AAXA02000003_1_50 and NZ_AAXA02000014_1_96).
- ATP [cytosol] + H2O [cytosol] + Spermidine [periplasm] => ADP [cytosol] + H+ [cytosol] + Phosphate [cytosol] + Spermidine [cytosol]. Spermidine transport via ABC system (periplasm) (EC 3.6.3.31), encoded by NZ_AAXA02000016_1_93 or (NZ_AAXA02000009_1_72 and NZ_AAXA02000013_1_287).
- Spermidine [cytosol] + H+ [periplasm] => H+ [cytosol] + Spermidine [periplasm]. Spermidine transport out via proton antiport (periplasm), no gene assigned.